Pentose phosphate pathway - Providencia stuartii BE2467
KEGG pathway psta00030
Organism: Providencia stuartii BE2467 (Prokaryotes > Bacteria > Enterobacteria > Providencia)
Projected from a reference pathway through KEGG orthologs, so not all of it need apply to this organism.
Only part of this genome's gene assignments is listed here.
Class: Metabolism > Carbohydrate metabolism

[Pentose phosphate pathway (Pentose phosphate cycle) (module M00004, complete in this genome)]
1. beta-D-Glucose 6-phosphate => D-Glucono-1,5-lactone 6-phosphate. beta-D-Glucose 6-phosphate + NADP+ <=> D-Glucono-1,5-lactone 6-phosphate + NADPH + H+ (R02736, EC 1.1.1.363, 1.1.1.49). Catalysed by glucose-6-phosphate 1-dehydrogenase: BGK56_02325, BGK56_12620. Alternatively: beta-D-Glucose 6-phosphate + NAD+ <=> D-Glucono-1,5-lactone 6-phosphate + NADH + H+ (R10907, EC 1.1.1.363). Catalysed by glucose-6-phosphate 1-dehydrogenase: BGK56_02325, BGK56_12620.
2. D-Glucono-1,5-lactone 6-phosphate => 6-Phospho-D-gluconate. D-Glucono-1,5-lactone 6-phosphate + H2O <=> 6-Phospho-D-gluconate (R02035, EC 3.1.1.31). Catalysed by 6-phosphogluconolactonase: BGK56_08305, BGK56_18725.
3. 6-Phospho-D-gluconate => D-Ribulose 5-phosphate. 6-Phospho-D-gluconate + NADP+ <=> D-Ribulose 5-phosphate + CO2 + NADPH + H+ (R01528, EC 1.1.1.44). Catalysed by 6-phosphogluconate dehydrogenase: BGK56_12625, BGK56_19075. Alternatively: 6-Phospho-D-gluconate + NAD+ <=> D-Ribulose 5-phosphate + CO2 + NADH + H+ (R10221, EC 1.1.1.343). Catalysed by 6-phosphogluconate dehydrogenase: BGK56_12625, BGK56_19075.
4. D-Ribulose 5-phosphate <=> D-Xylulose 5-phosphate (R01529, EC 5.1.3.1). Catalysed by ribulose-phosphate 3-epimerase: BGK56_13060.
5. From the product of step 3: D-Ribulose 5-phosphate <=> D-Ribose 5-phosphate. D-Ribose 5-phosphate <=> D-Ribulose 5-phosphate (R01056, EC 5.3.1.6). Catalysed by ribose 5-phosphate isomerase A: BGK56_06890.
6. D-Ribose 5-phosphate + D-Xylulose 5-phosphate <=> Sedoheptulose 7-phosphate + D-Glyceraldehyde 3-phosphate. Sedoheptulose 7-phosphate + D-Glyceraldehyde 3-phosphate <=> D-Ribose 5-phosphate + D-Xylulose 5-phosphate (R01641, EC 2.2.1.1). Catalysed by transketolase: BGK56_09670.
7. Sedoheptulose 7-phosphate + D-Glyceraldehyde 3-phosphate <=> D-Erythrose 4-phosphate + D-Fructose 6-phosphate (R08575, EC 2.2.1.2). Catalysed by transaldolase: BGK56_10325.
8. D-Erythrose 4-phosphate + D-Xylulose 5-phosphate <=> D-Fructose 6-phosphate + D-Glyceraldehyde 3-phosphate. D-Fructose 6-phosphate + D-Glyceraldehyde 3-phosphate <=> D-Erythrose 4-phosphate + D-Xylulose 5-phosphate (R01067, EC 2.2.1.1). Catalysed by transketolase: BGK56_09670.
9. D-Fructose 6-phosphate <=> alpha-D-Glucose 6-phosphate. alpha-D-Glucose 6-phosphate <=> D-Fructose 6-phosphate (R13199, EC 5.3.1.9). Catalysed by glucose-6-phosphate isomerase: BGK56_11430.
10. alpha-D-Glucose 6-phosphate <=> beta-D-Glucose 6-phosphate (R02739, EC 5.3.1.9). Catalysed by glucose-6-phosphate isomerase: BGK56_11430.

[Entner-Doudoroff pathway, glucose-6P => glyceraldehyde-3P + pyruvate (module M00008, complete in this genome)]
1. beta-D-Glucose 6-phosphate => D-Glucono-1,5-lactone 6-phosphate. Reaction R02736 (BGK56_02325, BGK56_12620), as in step 1 of module M00004.
2. D-Glucono-1,5-lactone 6-phosphate => 6-Phospho-D-gluconate. Reaction R02035 (BGK56_08305, BGK56_18725), as in step 2 of module M00004.
3. 6-Phospho-D-gluconate => 2-Dehydro-3-deoxy-6-phospho-D-gluconate. 6-Phospho-D-gluconate <=> 2-Dehydro-3-deoxy-6-phospho-D-gluconate + H2O (R02036, EC 4.2.1.12). Catalysed by phosphogluconate dehydratase: BGK56_11480.
4. 2-Dehydro-3-deoxy-6-phospho-D-gluconate <=> D-Glyceraldehyde 3-phosphate + Pyruvate (R05605, EC 4.1.2.14). Catalysed by 2-dehydro-3-deoxyphosphogluconate aldolase / (4S)-4-hydroxy-2-oxoglutarate aldolase: BGK56_00665, BGK56_11485.

[Formaldehyde assimilation, ribulose monophosphate pathway (module M00345, partly present)]
1. D-Ribulose 5-phosphate + Formaldehyde <=> D-arabino-Hex-3-ulose 6-phosphate. Reaction R05338.
2. D-arabino-Hex-3-ulose 6-phosphate <=> D-Fructose 6-phosphate. Reaction R05339.
3. D-Fructose 6-phosphate => D-Fructose 1,6-bisphosphate. ATP + D-Fructose 6-phosphate <=> ADP + D-Fructose 1,6-bisphosphate (R00756, EC 2.7.1.11). Catalysed by 6-phosphofructokinase 1: BGK56_13925.
4. D-Fructose 1,6-bisphosphate <=> D-Glyceraldehyde 3-phosphate. D-Fructose 1,6-bisphosphate <=> Glycerone phosphate + D-Glyceraldehyde 3-phosphate (R01068, EC 4.1.2.13). Catalysed by fructose-bisphosphate aldolase, class II: BGK56_09655; fructose-bisphosphate aldolase, class I: BGK56_04230.

[Further reactions]
* D-Ribose 5-phosphate <=> 5-Phospho-alpha-D-ribose 1-diphosphate. ATP + D-Ribose 5-phosphate <=> AMP + 5-Phospho-alpha-D-ribose 1-diphosphate (R01049, EC 2.7.6.1). Catalysed by ribose-phosphate pyrophosphokinase: BGK56_02045.
* 2-Dehydro-3-deoxy-D-gluconate => 2-Dehydro-3-deoxy-6-phospho-D-gluconate. ATP + 2-Dehydro-3-deoxy-D-gluconate <=> ADP + 2-Dehydro-3-deoxy-6-phospho-D-gluconate (R01541, EC 2.7.1.45). Catalysed by 2-dehydro-3-deoxygluconokinase: BGK56_00670.
* D-Fructose 1,6-bisphosphate => D-Fructose 6-phosphate. D-Fructose 1,6-bisphosphate + H2O <=> D-Fructose 6-phosphate + Orthophosphate (R00762, EC 3.1.3.11). Catalysed by fructose-1,6-bisphosphatase II: BGK56_00820; fructose-1,6-bisphosphatase I: BGK56_15010.
* alpha-D-Glucose 6-phosphate <=> beta-D-Fructose 6-phosphate (R02740, EC 5.3.1.9). Catalysed by glucose-6-phosphate isomerase: BGK56_11430.
* D-Gluconic acid => 6-Phospho-D-gluconate. ATP + D-Gluconic acid <=> ADP + 6-Phospho-D-gluconate (R01737, EC 2.7.1.12). Catalysed by gluconokinase: gntK (BGK56_11305).
* D-Ribose <=> D-Ribose 5-phosphate. ATP + D-Ribose <=> ADP + D-Ribose 5-phosphate (R01051, EC 2.7.1.15). Catalysed by ribokinase: BGK56_07470, BGK56_13195.
* alpha-D-Ribose 1-phosphate <=> D-Ribose 5-phosphate (R01057, EC 5.4.2.2, 5.4.2.7). Catalysed by phosphoglucomutase: BGK56_19445; phosphopentomutase: BGK56_10470.
* 2-Deoxy-D-ribose 1-phosphate <=> 2-Deoxy-D-ribose 5-phosphate (R02749, EC 5.4.2.7). Catalysed by phosphopentomutase: BGK56_10470.
* 2-Deoxy-D-ribose 5-phosphate <=> D-Glyceraldehyde 3-phosphate. 2-Deoxy-D-ribose 5-phosphate <=> D-Glyceraldehyde 3-phosphate + Acetaldehyde (R01066, EC 4.1.2.4). Catalysed by deoxyribose-phosphate aldolase: BGK56_10480, BGK56_11060.
* Deoxyribose <=> 2-Deoxy-D-ribose 5-phosphate. 2-Deoxy-D-ribose 5-phosphate + ADP <=> Deoxyribose + ATP (R02750, EC 2.7.1.15, 2.7.1.229). Catalysed by ribokinase: BGK56_07470, BGK56_13195; deoxyribokinase: BGK56_11055.

[Modules complete in this genome]
* Pentose phosphate pathway (Pentose phosphate cycle) (M00004)
* PRPP biosynthesis, ribose-5P => PRPP (M00005)
* Pentose phosphate pathway, oxidative phase, glucose-6P => ribulose-5P (M00006)
* Pentose phosphate pathway, non-oxidative phase, fructose-6P => ribose-5P (M00007)
* Entner-Doudoroff pathway, glucose-6P => glyceraldehyde-3P + pyruvate (M00008)
